SRR9206046.asm1 (Gibbons-Lab/2021_microbiome_course_data): Purine metabolism
Organism: an organism or community that the file does not name
8 reactions and 5 genes.
The model file names no subsystems; reactions are grouped by the subsystem or pathway that their identifiers have in BiGG, VMH, KEGG or MetaCyc, so a group may be only a fragment of its pathway.

1. DGTP:pyruvate 2-O-phosphotransferase, cytosol, EC 2.7.1.40
   DGDP + H+ + Phosphoenolpyruvate -> DGTP + Pyruvate  (cytosol)
   Genes: k141_11_57

2. Allantoin transport in via proton symport
   Allantoin [extracellular space] + H+ [extracellular space] -> Allantoin [cytosol] + H+ [cytosol]

3. AP3S
   ADP + ATP + 4 H+ -> P1,P3-Bis(5-adenosyl) triphosphate + Diphosphate  (cytosol)
   Genes: k141_54_160

4. TPHAP
   H2O + P1,P3-Bis(5-adenosyl) triphosphate -> ADP + AMP + 5 H+  (cytosol)

5. Deoxyguanosine kinase, EC 2.7.1.113, 2.7.1.145, 2.7.1.74
   ATP + Deoxyguanosine -> ADP + DGMP + H+  (cytosol)
   Genes: k141_11_38 or k141_48_161

6. GDPDPKE
   ATP + GTP + 6 H+ -> AMP + PppGpp  (cytosol)
   Genes: k141_48_195

7. PPGPPDPE
   H2O + PppGpp -> GTP + 7 H+ + Diphosphate  (cytosol)
   Genes: k141_48_195

8. DATP:pyruvate O2-phosphotransferase Purine metabolism EC:2.7.1.40
   DADP + H+ + Phosphoenolpyruvate -> DATP + Pyruvate  (cytosol)
   Genes: k141_11_57